L-aspartate degradation I in an organism or community that the file does not name
Subsystem of agita_genomic (mishakula-group/Dechloromonas_agitata_GSM), a genome-scale metabolic model of an organism or community that the file does not name. It holds 7 reactions and 1 gene.

- 2-Oxoglutarate-c0 + L-Aspartate-c0 ⇌ L-Glutamate-c0 + Oxaloacetate-c0 in the cytosol. L-Aspartate:2-oxoglutarate aminotransferase (EC 2.6.1.1, 2.6.1.57, 2.6.1.27), encoded by NZ_KI912532_1_2686672_2685488.
- 2-Oxoglutarate-c0 + L-Phenylalanine-c0 ⇌ L-Glutamate-c0 + Phenylpyruvate-c0 in the cytosol. L-Phenylalanine:2-oxoglutarate aminotransferase (EC 2.6.1.57), encoded by NZ_KI912532_1_2686672_2685488.
- 2-Oxoglutarate-c0 + L-Tyrosine-c0 ⇌ L-Glutamate-c0 + p-hydroxyphenylpyruvate-c0 in the cytosol. L-tyrosine:2-oxoglutarate aminotransferase (EC 2.6.1.57), encoded by NZ_KI912532_1_2686672_2685488.
- 2-Oxoglutarate-c0 + L-Cysteine-c0 ⇌ L-Glutamate-c0 + Mercaptopyruvate-c0 in the cytosol. L-Cysteine:2-oxoglutarate aminotransferase (EC 2.6.1.1, 2.6.1.57, 2.6.1.27), encoded by NZ_KI912532_1_2686672_2685488.
- 2-Oxoglutarate-c0 + L-Cysteate-c0 ⇌ L-Glutamate-c0 + 3-Sulfopyruvate-c0 in the cytosol. L-cysteate:2-oxoglutarate aminotransferase (EC 2.6.1.1, 2.6.1.57, 2.6.1.27), encoded by NZ_KI912532_1_2686672_2685488.
- 2-Oxoglutarate-c0 + 3-Sulfinoalanine-c0 ⇌ L-Glutamate-c0 + 3-Sulfinopyruvate in the cytosol. 3-Sulfino-L-alanine:2-oxoglutarate aminotransferase (EC 2.6.1.1, 2.6.1.57, 2.6.1.27), encoded by NZ_KI912532_1_2686672_2685488.
- 2-Oxoglutarate-c0 + L-erythro-4-Hydroxyglutamate-c0 ⇌ L-Glutamate-c0 + (2R)-2-hydroxy-4-oxopentanedioate in the cytosol. L-erythro-4-Hydroxyglutamate:2-oxoglutarate aminotransferase (EC 2.6.1.1, 2.6.1.57, 2.6.1.27), encoded by NZ_KI912532_1_2686672_2685488.